Others in Edwardsiella tarda ATCC 23685
Subsystem of AGORA 1.03 Edwardsiella tarda ATCC 23685, a genome-scale metabolic model of Edwardsiella tarda ATCC 23685. It holds 4 reactions and 3 genes.

1. Carnityl-CoA dehydratse (CRNCDH), EC 4.2.1.149
   L-Carnitinyl-CoA <=> crotonobetainyl-CoA + H2O  (cytosol)
   Genes: 500638.3.peg.1819

2. NADPH protein-disulfide oxidoreductase (PRODTHLOX)
   NADP+ + Protein dithiol <=> H+ + NADPH + Protein disulfide  (cytosol)
   Genes: 500638.3.peg.200

3. RE3351C
   5-Hydroxyisourate + H2O <=> (R)-Allantoin + CO2  (cytosol)

4. Peptide-methionine thioredoxin-disulfide S-oxidoreductase (TRDOXOX)
   H2O + Peptide-L-methionine + Oxidized thioredoxin <=> Peptide-L-methionine (R)-S-oxide + Reduced thioredoxin  (cytosol)
   Genes: 500638.3.peg.2444

Genes: 500638.3.peg.1819, 500638.3.peg.200, 500638.3.peg.2444